Histidine metabolism - Paenarthrobacter sp. NyZ202
KEGG pathway pany00340
Organism: Paenarthrobacter sp. NyZ202 (Prokaryotes > Bacteria > Actinomycetota > Paenarthrobacter)
Derived from the reference map by orthology, which does not show that the pathway is active here.
Only part of this genome's gene assignments is listed here.
Class: Metabolism > Amino acid metabolism

Histidine biosynthesis, PRPP => histidine (module M00026, complete in this genome)
(1) 5-Phospho-alpha-D-ribose 1-diphosphate <=> 1-(5-Phospho-D-ribosyl)-ATP. 1-(5-Phospho-D-ribosyl)-ATP + Diphosphate <=> ATP + 5-Phospho-alpha-D-ribose 1-diphosphate (R01071, EC 2.4.2.17). Catalysed by ATP phosphoribosyltransferase: hisG (ACPFL9_09025).
(2) 1-(5-Phospho-D-ribosyl)-ATP => Phosphoribosyl-AMP. Reaction R04035.
(3) Phosphoribosyl-AMP => 5-(5-Phospho-D-ribosylaminoformimino)-1-(5-phosphoribosyl)-imidazole-4-carboxamide. Phosphoribosyl-AMP + H2O <=> 5-(5-Phospho-D-ribosylaminoformimino)-1-(5-phosphoribosyl)-imidazole-4-carboxamide (R04037, EC 3.5.4.19). Catalysed by phosphoribosyl-AMP cyclohydrolase: hisI (ACPFL9_09040).
(4) 5-(5-Phospho-D-ribosylaminoformimino)-1-(5-phosphoribosyl)-imidazole-4-carboxamide => N-(5'-Phospho-D-1'-ribulosylformimino)-5-amino-1-(5''-phospho-D-ribosyl)-4-imidazolecarboxamide. Reaction R04640.
(5) N-(5'-Phospho-D-1'-ribulosylformimino)-5-amino-1-(5''-phospho-D-ribosyl)-4-imidazolecarboxamide => D-erythro-1-(Imidazol-4-yl)glycerol 3-phosphate. N-(5'-Phospho-D-1'-ribulosylformimino)-5-amino-1-(5''-phospho-D-ribosyl)-4-imidazolecarboxamide + L-Glutamine <=> D-erythro-1-(Imidazol-4-yl)glycerol 3-phosphate + 1-(5'-Phosphoribosyl)-5-amino-4-imidazolecarboxamide + L-Glutamate (R04558, EC 4.3.2.10). Catalysed by imidazole glycerol-phosphate synthase subunit HisF: hisF (ACPFL9_09030); imidazole glycerol-phosphate synthase subunit HisH: hisH (ACPFL9_07925).
(6) D-erythro-1-(Imidazol-4-yl)glycerol 3-phosphate => 3-(Imidazol-4-yl)-2-oxopropyl phosphate. Reaction R03457.
(7) 3-(Imidazol-4-yl)-2-oxopropyl phosphate <=> L-Histidinol phosphate. Reaction R03243.
(8) L-Histidinol phosphate => L-Histidinol. L-Histidinol phosphate + H2O <=> L-Histidinol + Orthophosphate (R03013, EC 3.1.3.15). Catalysed by histidinol-phosphatase: hisN (ACPFL9_13520).
(9) L-Histidinol => L-Histidinal. L-Histidinol + NAD+ <=> L-Histidinal + NADH + H+ (R03012, EC 1.1.1.23). Catalysed by histidinol dehydrogenase: hisD (ACPFL9_08520).
(10) L-Histidinal => L-Histidine. L-Histidinal + H2O + NAD+ <=> L-Histidine + NADH + H+ (R01163, EC 1.1.1.23). Catalysed by histidinol dehydrogenase: hisD.

Further reactions
* 4-Imidazolone-5-propanoate => N-Formimino-L-glutamate. 4-Imidazolone-5-propanoate + H2O <=> N-Formimino-L-glutamate (R02288, EC 3.5.2.7). Catalysed by imidazolonepropionase: hutI (ACPFL9_07235).
* N-Formimino-L-glutamate => L-Glutamate. N-Formimino-L-glutamate + H2O <=> L-Glutamate + Formamide (R02285, EC 3.5.3.8). Catalysed by formiminoglutamase: hutG (ACPFL9_02185).

Modules complete in this genome
* Histidine biosynthesis, PRPP => histidine (M00026)
* Histidine degradation, histidine => N-formiminoglutamate => glutamate (M00045)
